NdisplodereJUm2807 (maureencarey/paradigm): Glycolysis / Gluconeogenesis
Organism: an organism or community that the file does not name
13 reactions and 11 genes.
The model file names no subsystems; reactions are grouped by the subsystem or pathway that their identifiers have in BiGG, VMH, KEGG or MetaCyc, so a group may be only a fragment of its pathway.

- D-Glycerate 2-phosphate → H2O + Phosphoenolpyruvate in the cytosol. Enolase (EC 4.2.1.11), encoded by NEDG_01818-t36_1-p1.
- ADP + H+ + Phosphoenolpyruvate → ATP + Pyruvate in the cytosol. Pyruvate kinase (EC 2.7.1.40), encoded by NEDG_01265-t36_1-p1.
- CoA + NAD+ + Pyruvate → Acetyl-CoA + CO2 + NADH in the cytosol. Pyruvate dehydrogenase (EC 1.2.4.1, 1.8.1.4, 1.2.1.51, 2.3.1.12), encoded by (NEDG_00211-t36_1-p1 and NEDG_00926-t36_1-p1) or NEDG_00926-t36_1-p1.
- ATP + D-Glucose → ADP + D-Glucose 6-phosphate + H+ in the cytosol. Hexokinase (D-glucose:ATP) (EC 2.7.1.2, 2.7.1.1), encoded by NEDG_00921-t36_1-p1.
- D-Glucose 6-phosphate → D-Fructose 6-phosphate in the cytosol. Glucose-6-phosphate isomerase (EC 5.3.1.9), encoded by NEDG_00176-t36_1-p1.
- ATP + D-Fructose 6-phosphate → ADP + D-Fructose 1,6-bisphosphate + H+ in the cytosol. Phosphofructokinase (EC 2.7.1.11), encoded by (NEDG_01031-t36_1-p1 and NEDG_01031-t36_1-p1) or NEDG_01031-t36_1-p1.
- D-Fructose 1,6-bisphosphate ⇌ Dihydroxyacetone phosphate + Glyceraldehyde 3-phosphate in the cytosol. Fructose-bisphosphate aldolase (EC 4.1.2.13), no gene assigned.
- Dihydroxyacetone phosphate → Glyceraldehyde 3-phosphate in the cytosol. Triose-phosphate isomerase (EC 5.3.1.1), encoded by NEDG_01259-t36_1-p1.
- Glyceraldehyde 3-phosphate + NAD+ + Phosphate → 3-Phospho-D-glyceroyl phosphate + H+ + NADH in the cytosol. Glyceraldehyde-3-phosphate dehydrogenase (EC 1.2.1.12, 1.2.1.59), encoded by NEDG_00065-t36_1-p1.
- 3-Phospho-D-glyceroyl phosphate → 2 3 Disphospho D glycerate + H+ in the cytosol. Diphosphoglyceromutase (EC 5.4.2.4), encoded by NEDG_00860-t36_1-p1.
- D-Fructose 1,6-bisphosphate + H2O → D-Fructose 6-phosphate + Phosphate in the cytosol. Fructose-bisphosphatase (EC 3.1.3.11), no gene assigned.
- D-Glycerate 2-phosphate → 3-Phospho-D-glycerate in the cytosol. Phosphoglycerate mutase (EC 5.4.2.11, 5.4.2.12, 5.4.2.1), encoded by NEDG_00860-t36_1-p1.
- 3-Phospho-D-glycerate + ATP → 3-Phospho-D-glyceroyl phosphate + ADP in the cytosol. Phosphoglycerate kinase (EC 2.7.2.3), encoded by NEDG_01796-t36_1-p1.